One subsystem of Path2Models BMID000000141420, a genome-scale metabolic model of Pseudonocardia dioxanivorans (strain ATCC 55486 / DSM 44775 / JCM 13855 / CB1190): 13 reactions and 20 genes.
The model assigns no subsystems; reactions are grouped by the KEGG pathway of their KEGG reaction, so a group may be only a fragment of its pathway. Arrows are two-way because the pipeline did not curate directions.

reaction | equation | compartment | EC | gene rule | PMID
alpha-Pinene dehydrogenase | H2O + Myrtenol + an oxidized electron acceptor <-> AH2 + dioxygen + alpha-pinene | intracellular | 1.14.-.- | Psed_1700 or Psed_2030 or Psed_2535 or Psed_2618 or Psed_2740 or Psed_3788 | -
alpha-Pinene monooxygenase | H2O + pinocarveol <-> 2 H(+) + dioxygen + alpha-pinene + 2 e(-) | intracellular | 1.14.-.- | Psed_1700 or Psed_2030 or Psed_2535 or Psed_2618 or Psed_2740 or Psed_3788 | -
limonene 1,2-monooxygenase | H2O + (4R)-limonene 1beta,2beta-epoxide + NAD(+) <-> H(+) + NADH(2-) + dioxygen + (4R)-limonene | intracellular | 1.14.13.107 | Psed_5126 | -
limonene,NADPH:oxygen oxidoreductase | H2O + (4R)-limonene 1beta,2beta-epoxide + NADP(+) <-> H(+) + dioxygen + NADPH + (4R)-limonene | intracellular | 1.14.13.107 | Psed_5126 | -
(S)-limonene,NADH:oxygen oxidoreductase | H2O + a (4S)-1,2-epoxymenth-8-ene + NAD(+) <-> H(+) + NADH(2-) + dioxygen + (4S)-limonene | intracellular | 1.14.13.107 | Psed_5126 | -
(S)-limonene,NADPH:oxygen oxidoreductase | H2O + NADP(+) + a (4S)-1,2-epoxymenth-8-ene <-> H(+) + dioxygen + NADPH + (4S)-limonene | intracellular | 1.14.13.107 | Psed_5126 or MetaCyc_GHMF_5176_MONOMER | -
(1R,4S)-1-hydroxymenth-8-en-2-one,NADPH:oxygen oxidoreductase | H2O + NADP(+) + (4S)-7-hydroxy-4-isoprenyl-7-methyl-2-oxo-oxepanone <-> H(+) + (1R,4S)-1-hydroxylimonen-2-one + dioxygen + NADPH | intracellular | 1.14.13.105 | - | -
(1R,2R,4S)-menth-8-ene-1,2-diol:NAD+ 2-oxidoreductase | H(+) + NADH(2-) + (1R,4S)-1-hydroxylimonen-2-one <-> (1R,2R,4S)-limonene-1,2-diol + NAD(+) | intracellular | 1.1.1.297 | - | -
limonene-1,2-epoxide hydrolase | H2O + a (4S)-1,2-epoxymenth-8-ene <-> (1R,2R,4S)-limonene-1,2-diol | intracellular | 3.3.2.8 | Psed_1471 or MetaCyc_GHMF_135_MONOMER or MetaCyc_GHMF_1495_MONOMER | -
limonene-1,2-epoxide hydrolase | H2O + (4R)-limonene 1beta,2beta-epoxide <-> (1S,2S,4R)-limonene-1,2-diol | intracellular | 3.3.2.8 | Psed_1471 | -
trans-2-Methyl-5-isopropylhexa-2,5-dienoyl-CoA hydro-lyase | 3-Hydroxy-2,6-dimethyl-5-methylene-heptanoyl-CoA <-> trans-2-Methyl-5-isopropylhexa-2,5-dienoyl-CoA + H2O | intracellular | 4.2.1.17 | Psed_0649 or Psed_1344 or Psed_1735 or Psed_3213 or Psed_4414 or Psed_4539 or Psed_5548 or Psed_6217 or Psed_6333 | -
cis-2-Methyl-5-isopropylhexa-2,5-dienoyl-CoA hydro-lyase | 3-Hydroxy-2,6-dimethyl-5-methylene-heptanoyl-CoA <-> cis-2-Methyl-5-isopropylhexa-2,5-dienoyl-CoA + H2O | intracellular | 4.2.1.17 | Psed_0649 or Psed_1344 or Psed_1735 or Psed_3213 or Psed_4414 or Psed_4539 or Psed_5548 or Psed_6217 or Psed_6333 | -
R09391 | H(+) + (3S)-3-isopropenyl-6-oxoheptanoate <-> (4S)-7-hydroxy-4-isoprenyl-7-methyl-2-oxo-oxepanone | intracellular | 1.14.13.105 | - | -

Genes: Psed_1700, Psed_2030, Psed_2535, Psed_2618, Psed_2740, Psed_3788, Psed_5126, Psed_1471, Psed_0649, Psed_1344, Psed_1735, Psed_3213, Psed_4414, Psed_4539, Psed_5548, Psed_6217, Psed_6333, MetaCyc_GHMF_135_MONOMER, MetaCyc_GHMF_1495_MONOMER, MetaCyc_GHMF_5176_MONOMER

Subsystem: Limonene and pinene degradation